One subsystem of AGORA2 Salmonella enterica subsp enterica serovar Agona str 13 E 05, a genome-scale metabolic model of Salmonella enterica subsp enterica serovar Agona str 13 E 05, version 2.01: 20 reactions and 29 genes.

1. N-Acetylneuraminate lyase, EC 4.1.3.3
   N-acetylneuraminate => N-acetyl-D-mannosamine + Pyruvate  (cytosol)
   Genes: (SA13_RS14995 or WP_001029668.1) or (SA13_RS14995 or WP_001029668.1)
   Rhea 23299; KEGG R01811; MetaNetX MNXR95296

2. N-Acetyl-D-Mannosamine Kinase, EC 2.7.1.60
   N-acetyl-D-mannosamine + ATP => N-acetyl-D-mannosamine 6-phosphate(2-) + ADP + H+  (cytosol)
   Genes: WP_000208983.1 or SA13_RS15010
   Rhea 25256; KEGG R02705; MetaNetX MNXR95805

3. N-acetylmannosamine 6-phosphate epimerase, EC 5.1.3.9
   N-acetyl-D-mannosamine 6-phosphate(2-) <=> N-acetyl-D-glucosamine 6-phosphate(2-)  (cytosol)
   Genes: WP_000054439.1 or SA13_RS15005
   MetaNetX MNXR81674

4. Phosphoacetylglucosamine Mutase, EC 5.4.2.3
   N-acetyl-D-glucosamine 6-phosphate(2-) <=> N-Acetyl-D-glucosamine 1-phosphate  (cytosol)
   Genes: WP_000816454.1 or SA13_RS18265
   MetaNetX MNXR95250

5. UDP-N-Acetylglucosamine Diphosphorylase, EC 2.7.7.23
   N-Acetyl-D-glucosamine 1-phosphate + H+ + UTP => Diphosphate + UDP-N-acetyl-alpha-D-glucosamine(2-)  (cytosol)
   Genes: 1265638.3.4385_5_4.peg
   MetaNetX MNXR105033

6. UDP-N-acetylglucosamine 2-epimerase, EC 5.1.3.14
   UDP-N-acetyl-alpha-D-glucosamine(2-) <=> UDP-N-acetyl-D-mannosamine  (cytosol)
   Genes: SA13_RS26320
   MetaNetX MNXR55976

7. UDP-N-acetyl-D-mannosamine oxidoreductase, EC 1.1.1.336
   H2O + 2 NAD+ + UDP-N-acetyl-D-mannosamine => 3 H+ + 2 NADH + UDP-N-acetyl-D-mannosaminouronate  (cytosol)
   Genes: SA13_RS26315 or WP_000011233.1
   MetaNetX MNXR55975

8. UDP-N-acetyl-D-glucosamine 2-epimerase (Hydrolysis), EC 3.2.1.183, 5.1.3.14, 5.1.3.7
   H2O + UDP-N-acetyl-alpha-D-glucosamine(2-) <=> N-acetyl-D-mannosamine + H+ + UDP  (cytosol)
   Genes: SA13_RS26320
   KEGG R00414; MetaNetX MNXR105025

9. N-Acetyl-D-mannosamine 6-phosphate hydrolase
   N-acetyl-D-mannosamine + phosphate <=> N-acetyl-D-mannosamine 6-phosphate(2-) + H2O  (cytosol)
   Genes: WP_000830109.1

10. UDP-N-Acetylglucosamine 4-Epimerase, EC 5.1.3.7
   UDP-N-acetyl-alpha-D-glucosamine(2-) <=> UDP-N-acetyl-D-galactosamine(2-)  (cytosol)
   Genes: SA13_RS27205 or (SA13_RS24120 or SA13_RS27205 or WP_001265467.1)
   MetaNetX MNXR55978

11. UDP-N-acetylglucosamine acyltransferase, EC 2.3.1.129
   (R)-3-Hydroxytetradecanoyl-[acyl-carrier protein] + UDP-N-acetyl-alpha-D-glucosamine(2-) <=> acyl carrier protein + UDP-3-O-(3-hydroxytetradecanoyl)-N-acetylglucosamine  (cytosol)
   Genes: SA13_RS27360 or WP_000565950.1
   MetaNetX MNXR38095

12. UDP-N-acetylglucosamine 1-carboxyvinyltransferase (EC 2.5.1.7)
   Phosphoenolpyruvate + UDP-N-acetyl-alpha-D-glucosamine(2-) <=> phosphate + UDP-N-acetyl-3-O-(1-carboxyvinyl)-D-glucosamine  (cytosol)
   Genes: SA13_RS15155 or WP_000357288.1
   MetaNetX MNXR55980

13. N-Acetylglucosamine-6-Phosphate Deacetylase, EC 3.5.1.25
   N-acetyl-D-glucosamine 6-phosphate(2-) + H2O => Acetate + D-Glucosamine 6-phosphate  (cytosol)
   Genes: SA13_RS08335 or WP_000271186.1
   Rhea 22939; KEGG R02059; MetaNetX MNXR95528

14. Glucosamine-6-Phosphate Deaminase, EC 3.5.99.6
   D-Glucosamine 6-phosphate + H2O => D-Fructose 6-phosphate + Ammonium  (cytosol)
   Genes: WP_001237059.1 or SA13_RS08340
   Rhea 12175; KEGG R00765; MetaNetX MNXR99905

15. Glutamine-Fructose-6-Phosphate Transaminase, EC 2.6.1.16
   D-Fructose 6-phosphate + L-glutamine => D-Glucosamine 6-phosphate + L-glutamate  (cytosol)
   Genes: 1265638.3.4386.peg
   MetaNetX MNXR100107

16. Hexosaminidase, EC 3.2.1.52
   N,N-diacetylchitobiose + H2O <=> 2 N-acetyl-D-glucosamine  (cytosol)
   Genes: WP_000529340.1
   MetaNetX MNXR5635

17. N-Acetylglucosamine Kinase, EC 2.7.1.59
   N-acetyl-D-glucosamine + ATP => N-acetyl-D-glucosamine 6-phosphate(2-) + ADP + H+  (cytosol)
   Rhea 17420; KEGG R01201; MetaNetX MNXR95249

18. CDPglucose 4,6-hydro-lyase, EC 4.2.1.45
   CDPglucose => CDP-4-dehydro-6-deoxy-D-glucose + H2O  (cytosol)
   Genes: SA13_RS24110 or (SA13_RS27135 or WP_001115217.1)
   MetaNetX MNXR15051

19. UDPglucosamine 4-epimerase
   UDP-glucosamine <=> UDP-galactosamine  (cytosol)
   Genes: SA13_RS24120 or SA13_RS27205 or WP_001265467.1

20. Hexokinase (D-Glucosamine:ATP), EC 2.7.1.1, 2.7.1.8
   ATP + D-Glucosamine => ADP + D-Glucosamine 6-phosphate + H+  (cytosol)
   Rhea 10951; KEGG R01961; MetaNetX MNXR100613

Genes: WP_000816454.1, SA13_RS18265, SA13_RS14995, WP_001029668.1, SA13_RS08335, WP_000271186.1, WP_000529340.1, WP_000054439.1, SA13_RS15005, WP_000208983.1, SA13_RS15010, WP_000830109.1, SA13_RS24110, SA13_RS27135, WP_001115217.1, SA13_RS24120, SA13_RS27205, WP_001265467.1, WP_001237059.1, SA13_RS08340, 1265638.3.4386.peg, SA13_RS26315, WP_000011233.1, SA13_RS26320, SA13_RS27360, WP_000565950.1, SA13_RS15155, WP_000357288.1, 1265638.3.4385_5_4.peg

Subsystem: Aminosugar metabolism